Glycine, serine and threonine metabolism in Thomasclavelia saccharogumia DSM 17460
Subsystem of 1121333.3 (emmamglass/ProbioticsAndWomensHealth), a genome-scale metabolic model of Thomasclavelia saccharogumia DSM 17460. It holds 20 reactions and 24 genes.
The model file names no subsystems; reactions are grouped by the subsystem or pathway that their identifiers have in BiGG, VMH, KEGG or MetaCyc, so a group may be only a fragment of its pathway.
Gene identifiers with a prefix, such as bty:Btoyo_4600, appear to be sequence matches in KEGG and can belong to other species.

1. L-O-Phosphoserine phosphohydrolase, EC 3.1.3.3
   phosphoserine + H2O -> L-Serine + Phosphate  (cytosol)
   Genes: bty:Btoyo_4600

2. 5,10-Methylenetetrahydrofolate:glycine hydroxymethyltransferase, EC 2.1.2.1
   Tetrahydrofolate + L-Serine <-> 5-10-Methylenetetrahydrofolate + H2O + Glycine  (cytosol)
   Genes: erm:EYR00_00575

3. Rxn0-5234.M.Chlamyexp.L-Allo-Threonine, EC 4.1.2.48, 4.1.2.49, 4.1.2.5
   L-Allothreonine <-> Glycine + Acetaldehyde  (cytosol)
   Genes: erm:EYR00_13755

4. Threonine Aldolase, EC 4.1.2.5
   L-Threonine <-> Glycine + Acetaldehyde  (cytosol)
   Genes: erm:EYR00_13755

5. L-Serine Ammonia-Lyase, EC 4.2.1.13, 4.3.1.17, 4.3.1.19
   L-Serine -> NH3 + Pyruvate  (cytosol)
   Genes: erm:EYR00_13210 or erm:EYR00_09400

6. Tryptophan Synthase, EC 4.2.1.20
   L-Serine + Indoleglycerol phosphate <-> H2O + L-Tryptophan + Glyceraldehyde3-phosphate  (cytosol)
   Genes: erm:EYR00_10160 or erm:EYR00_10155

7. Cdp-Diacylglycerol:L-Serine 3-Phosphatidyltransferase, EC 2.7.8.8
   L-Serine + CDP-diacylglycerol <-> CMP + H+ + ps_BS  (cytosol)
   Genes: erm:EYR00_01340

8. ATP:L-homoserine O-phosphotransferase, EC 2.7.1.39
   L-Homoserine + ATP -> O-Phospho-L-homoserine + ADP + H+  (cytosol)
   Genes: erm:EYR00_12960

9. O-Phospho-L-homoserine phospho-lyase (adding water), EC 4.2.3.1, 4.2.99.2
   H2O + O-Phospho-L-homoserine -> Phosphate + L-Threonine  (cytosol)
   Genes: erm:EYR00_12965

10. L-serine dehydratase, EC 4.3.1.19
   L-Threonine -> NH3 + 2-Oxobutyrate  (cytosol)
   Genes: erm:EYR00_13210

11. Phosphoglycerate Dehydrogenase, EC 1.1.1.95
   3-Phosphoglycerate + NAD <-> 3-Phosphonooxypyruvate + NADH + H+  (cytosol)
   Genes: erm:EYR00_03510

12. 3Php Transaminase, EC 2.6.1.52
   2-Oxoglutarate + phosphoserine <-> L-Glutamate + 3-Phosphonooxypyruvate  (cytosol)
   Genes: erm:EYR00_03505

13. L-2,4-diaminobutyrate:2-oxoglutarate 4-aminotransferase, EC 2.6.1.-, 2.6.1.76
   L-Glutamate + L-Aspartate4-semialdehyde <-> L-2,4-Diaminobutyrate + 2-Oxoglutarate  (cytosol)
   Genes: pbh:AAW51_2718

14. Aspartate Kinase, EC 2.7.2.4
   ATP + L-Aspartate <-> ADP + 4-Phospho-L-aspartate  (cytosol)
   Genes: erm:EYR00_07885 or erm:EYR00_11085 or erm:EYR00_12975 or erm:EYR00_15155

15. Aspartate-Semialdehyde Dehydrogenase, EC 1.2.1.11
   4-Phospho-L-aspartate + NADPH + H+ <-> L-Aspartate4-semialdehyde + NADP + Phosphate  (cytosol)
   Genes: kci:CKCE_0405 or erm:EYR00_12980

16. Homoserine Dehydrogenase, EC 1.1.1.3
   NAD + L-Homoserine <-> NADH + H+ + L-Aspartate4-semialdehyde  (cytosol)
   Genes: erm:EYR00_12970

17. Homoserine Dehydrogenase, EC 1.1.1.3
   NADP + L-Homoserine <-> NADPH + H+ + L-Aspartate4-semialdehyde  (cytosol)
   Genes: erm:EYR00_12970

18. R09800, EC 3.5.4.44
   Ectoine + H2O <-> (2S)-2-acetamido-4-aminobutanoate  (cytosol)
   Genes: bkw:BkAM31D_11445 or amar:AMRN_1667

19. Creatine amidinohydrolase, EC 3.5.3.3
   Creatine + H2O -> Urea + Sarcosine  (cytosol)
   Genes: rut:FIU92_06605

20. D-Glycerate Dehydrogenase, EC 1.1.1.26, 1.1.1.29, 1.1.1.81
   NAD + Glycerate <-> Hydroxypyruvate + NADH + H+  (cytosol)
   Genes: erm:EYR00_05975

Genes: bty:Btoyo_4600, erm:EYR00_00575, erm:EYR00_12960, kci:CKCE_0405, erm:EYR00_12980, erm:EYR00_13210, erm:EYR00_09400, pbh:AAW51_2718, erm:EYR00_03510, erm:EYR00_07885, erm:EYR00_11085, erm:EYR00_12975, erm:EYR00_15155, bkw:BkAM31D_11445, amar:AMRN_1667, rut:FIU92_06605, erm:EYR00_10160, erm:EYR00_10155, erm:EYR00_03505, erm:EYR00_12970, erm:EYR00_12965, erm:EYR00_13755, erm:EYR00_01340, erm:EYR00_05975